Glycerolipid metabolism in Leishmania major strain Friedlin
Subsystem of Published model iAC560, a genome-scale metabolic model of Leishmania major strain Friedlin. It holds 1 reaction and 1 gene.
The model file names no subsystems; reactions are grouped by the subsystem or pathway that their identifiers have in BiGG, VMH, KEGG or MetaCyc, so a group may be only a fragment of its pathway.

1. dihydroxyacetone kinase (DHAK), EC 2.7.1.29
   ATP + Dihydroxyacetone => ADP + Dihydroxyacetone phosphate + H  (cytosol)
   Genes: LmjF10.0420